# Cardiolipin Biosynthesis CL(18:1(9Z)/18:4(6Z,9Z,12Z,15Z)/22:5(4Z,7Z,10Z,13Z,16Z)/22:6(4Z,7Z,10Z,13Z,16Z,19Z)) (SMP0292553, PW298178)

Organism: Mus musculus
Category: Metabolite Pathway / Metabolic
Propagated by homology from PW216805

## Description
Cardiolipin (CL) is an important component of the inner mitochondrial membrane where it constitutes about 20% of the total lipid composition. It is essential for the optimal function of numerous enzymes that are involved in mitochondrial energy metabolism (Wikipedia). Cardiolipin biosynthesis occurs mainly in the mitochondria, but there also exists an alternative synthesis route for CDP-diacylglycerol that takes place in the endoplasmic reticulum. This second route may supplement this pathway. All membrane-localized enzymes are coloured dark green in the image. First, dihydroxyacetone phosphate (or glycerone phosphate) from glycolysis is used by the cytosolic enzyme glycerol-3-phosphate dehydrogenase [NAD(+)] to synthesize sn-glycerol 3-phosphate. Second, the mitochondrial outer membrane enzyme glycerol-3-phosphate acyltransferase esterifies an acyl-group to the sn-1 position of sn-glycerol 3-phosphate to form 1-acyl-sn-glycerol 3-phosphate (lysophosphatidic acid or LPA). Third, the enzyme 1-acyl-sn-glycerol-3-phosphate acyltransferase converts LPA into phosphatidic acid (PA or 1,2-diacyl-sn-glycerol 3-phosphate) by esterifying an acyl-group to the sn-2 position of the glycerol backbone. PA is then transferred to the inner mitochondrial membrane to continue cardiolipin synthesis. Fourth, magnesium-dependent phosphatidate cytidylyltransferase catalyzes the conversion of PA into CDP-diacylglycerol. Fifth, CDP-diacylglycerol--glycerol-3-phosphate 3-phosphatidyltransferase synthesizes phosphatidylglycerophosphate (PGP). Sixth, phosphatidylglycerophosphatase and protein-tyrosine phosphatase dephosphorylates PGP to form phosphatidylglycerol (PG). Last, cardiolipin synthase catalyzes the synthesis of cardiolipin by transferring a phosphatidyl group from a second CDP-diacylglycerol to PG. It requires a divalent metal cation cofactor.

## Proteins
Glycerol-3-phosphate dehydrogenase [NAD(+)], cytoplasmic (Gpd1, P13707); Glycerol-3-phosphate dehydrogenase [NAD(+)], cytoplasmic (Gpd1, Q5DTS5); 1-Acyl-sn-glycerol-3-phosphate acyltransferase epsilon (Agpat5, Q9D1E8); 1-acyl-sn-glycerol-3-phosphate acyltransferase epsilon (Agpat5, Q8CGN6); Phosphatidate cytidylyltransferase 2 (Cds2, Q99L43); Phosphatidate cytidylyltransferase 2 (Cds2, Q6NSU1); CDP-diacylglycerol--glycerol-3-phosphate 3-phosphatidyltransferase, mitochondrial (Pgs1, Q8BHF7); CDP-diacylglycerol--glycerol-3-phosphate 3-phosphatidyltransferase, mitochondrial (Pgs1, Q8R4R7); Phosphatidylglycerophosphatase and protein-tyrosine phosphatase 1 (Ptpmt1, Q66GT5); Phosphatidylglycerophosphatase and protein-tyrosine phosphatase 1 (Ptpmt1, Q9D622); Glycerol-3-phosphate acyltransferase; Cardiolipin synthase

## Genes in the diagram
Gpam, Crls1

## Metabolites
CDP-DG(22:5(4Z,7Z,10Z,13Z,16Z)/22:6(4Z,7Z,10Z,13Z,16Z,19Z)); Coenzyme A; Cytidine monophosphate; Cytidine triphosphate; Dihydroxyacetone phosphate; Glycerol 3-phosphate; Hydrogen Ion; LysoPA(18:1(9Z)/0:0); NAD; NADH; Oleoyl-CoA; PA(18:1(9Z)/18:4(6Z,9Z,12Z,15Z)); PG(16:0/16:0); Phosphate; Pyrophosphate; Stearidonoyl-CoA; Water

## Reactions among these elements
1. Dihydroxyacetone phosphate + NADH => Glycerol 3-phosphate + NAD; enzyme: Glycerol-3-phosphate dehydrogenase [NAD(+)], cytoplasmic (Gpd1)
2. Oleoyl-CoA + Glycerol 3-phosphate => Coenzyme A + LysoPA(18:1(9Z)/0:0); enzyme: Glycerol-3-phosphate acyltransferase (Gpam), glycerol-3-phosphate acyltransferase
3. LysoPA(18:1(9Z)/0:0) + Stearidonoyl-CoA => Coenzyme A + PA(18:1(9Z)/18:4(6Z,9Z,12Z,15Z)); enzyme: 1-Acyl-sn-glycerol-3-phosphate acyltransferase epsilon

## References
PMID 3027100, PMID 3755721, PMID 3015943, PMID 1721057, PMID 16682971, PMID 16141072